One subsystem of AGORA2 Ruminococcus bicirculans ERR1022408, a genome-scale metabolic model of Ruminococcus bicirculans ERR1022408, version 2.01: 7 reactions and 4 genes.

1. Erythrose 4-phosphate dehydrogenase, EC 1.2.1.72
   D-Erythrose 4-phosphate + H2O + NAD+ ⇌ 4-Phospho-D-erythronate + 2 H+ + NADH  (cytosol)
   Genes: ERR1022408.contigs.RAST.CDS.2016

2. Pyridoxine biosynthesis glutamine amidotransferase, EC 2.4.2.-
   Glyceraldehyde 3-phosphate + L-glutamine + D-ribulose 5-phosphate(2-) → L-glutamate + 3 H2O + H+ + phosphate + Pyridoxal 5-phosphate  (cytosol)

3. O-Phospho-4-hydroxy-L-threonine:2-oxoglutarate aminotransferase, EC 2.6.1.52
   L-glutamate + 2-Oxo-3-hydroxy-4-phosphobutanoate ⇌ 2-Oxoglutarate + O-Phospho-4-hydroxy-L-threonine  (cytosol)
   Genes: ERR1022408.contigs.RAST.CDS.2927

4. 4-Hydroxy-L-threonine synthase, EC 4.2.3.1
   H2O + O-Phospho-4-hydroxy-L-threonine → 4-Hydroxy-L-threonine + phosphate  (cytosol)
   Genes: ERR1022408.contigs.RAST.CDS.1757

5. Pyridoxamine Kinase, EC 2.7.1.35
   ATP + Pyridoxamine → ADP + H+ + Pyridoxamine 5-phosphate  (cytosol)
   Genes: ERR1022408.contigs.RAST.CDS.255

6. Pyridoxal Kinase, EC 2.7.1.35
   ATP + Pyridoxal → ADP + H+ + Pyridoxal 5-phosphate  (cytosol)
   Genes: ERR1022408.contigs.RAST.CDS.255

7. Pyridoxine Kinase, EC 2.7.1.35
   ATP + Pyridoxine → ADP + H+ + Pyridoxine 5-phosphate  (cytosol)
   Genes: ERR1022408.contigs.RAST.CDS.255

Subsystem: Vitamin B6 metabolism